Cardiolipin Biosynthesis CL(a-13:0/i-14:0/19:0/22:0) (PW397172)

Organism: Homo sapiens
Category: Metabolic

Summary:
Cardiolipin (CL) is an important component of the inner mitochondrial membrane where it constitutes about 20% of the total lipid composition. It is essential for the optimal function of numerous enzymes that are involved in mitochondrial energy metabolism (Wikipedia). Cardiolipin biosynthesis occurs mainly in the mitochondria, but there also exists an alternative synthesis route for CDP-diacylglycerol that takes place in the endoplasmic reticulum. This second route may supplement this pathway. All membrane-localized enzymes are coloured dark green in the image. First, dihydroxyacetone phosphate (or glycerone phosphate) from glycolysis is used by the cytosolic enzyme glycerol-3-phosphate dehydrogenase [NAD(+)] to synthesize sn-glycerol 3-phosphate. Second, the mitochondrial outer membrane enzyme glycerol-3-phosphate acyltransferase esterifies an acyl-group to the sn-1 position of sn-glycerol 3-phosphate to form 1-acyl-sn-glycerol 3-phosphate (lysophosphatidic acid or LPA). Third, the enzyme 1-acyl-sn-glycerol-3-phosphate acyltransferase converts LPA into phosphatidic acid (PA or 1,2-diacyl-sn-glycerol 3-phosphate) by esterifying an acyl-group to the sn-2 position of the glycerol backbone. PA is then transferred to the inner mitochondrial membrane to continue cardiolipin synthesis. Fourth, magnesium-dependent phosphatidate cytidylyltransferase catalyzes the conversion of PA into CDP-diacylglycerol. Fifth, CDP-diacylglycerol--glycerol-3-phosphate 3-phosphatidyltransferase synthesizes phosphatidylglycerophosphate (PGP). Sixth, phosphatidylglycerophosphatase and protein-tyrosine phosphatase dephosphorylates PGP to form phosphatidylglycerol (PG). Last, cardiolipin synthase catalyzes the synthesis of cardiolipin by transferring a phosphatidyl group from a second CDP-diacylglycerol to PG. It requires a divalent metal cation cofactor.

Reactions among these elements:
1. Dihydroxyacetone phosphate + NADH => Glycerol 3-phosphate + NAD; enzyme: Glycerol-3-phosphate dehydrogenase [NAD(+)], cytoplasmic (GPD1)
2. Anteisotridecanoyl-CoA + Glycerol 3-phosphate => Coenzyme A + LysoPA(a-13:0/0:0); enzyme: Glycerol-3-phosphate acyltransferase (GPAM)
3. LysoPA(a-13:0/0:0) + Isotetradecanoyl-CoA => PA(a-13:0/i-14:0) + Coenzyme A; enzyme: 1-Acyl-sn-glycerol-3-phosphate acyltransferase epsilon (AGPAT5)
4. Cytidine triphosphate + PA(a-13:0/i-14:0) => Pyrophosphate + CDP-DG(a-13:0/i-14:0); enzyme: Phosphatidate cytidylyltransferase 2 (CDS2)
5. CDP-DG(a-13:0/i-14:0) + Glycerol 3-phosphate => PGP(a-13:0/i-14:0) + Cytidine monophosphate; enzyme: CDP-diacylglycerol--glycerol-3-phosphate 3-phosphatidyltransferase, mitochondrial (PGS1)

Proteins:
Glycerol-3-phosphate dehydrogenase [NAD(+)], cytoplasmic (GPD1, P21695); 1-Acyl-sn-glycerol-3-phosphate acyltransferase epsilon (AGPAT5, Q9NUQ2); Phosphatidate cytidylyltransferase 2 (CDS2, O95674); CDP-diacylglycerol--glycerol-3-phosphate 3-phosphatidyltransferase, mitochondrial (PGS1, Q32NB8); Phosphatidylglycerophosphatase and protein-tyrosine phosphatase 1 (PTPMT1, Q8WUK0); Cardiolipin synthase (CRLS1, Q9UJA2); Glycerol-3-phosphate acyltransferase

Genes in the diagram:
GPAM

Metabolites:
Anteisotridecanoyl-CoA; CDP-DG(a-13:0/i-14:0); Coenzyme A; Cytidine monophosphate; Cytidine triphosphate; Dihydroxyacetone phosphate; Glycerol 3-phosphate; Hydrogen Ion; Isotetradecanoyl-CoA; LysoPA(a-13:0/0:0); NAD; NADH; PA(a-13:0/i-14:0); PG(16:0/16:0); PGP(a-13:0/i-14:0); Phosphate; Pyrophosphate; Water

References:
PMID 16678169, PMID 21173190, PMID 22409430, PMID 16460752